# Cardiolipin Biosynthesis CL(10:0/16:0/16:0/24:1(9Z)) (SMP0004377, PW005175)

Organism: Saccharomyces cerevisiae
Category: Metabolite Pathway / Metabolic

## Description
The biosynthesis of cardiolipin (CL) begins in the endoplasmic reticulum. Glycerone phosphate interacts with an NADPH resulting in the release of NADP and glycerol 3-phosphate. Glycerol 3-phosphate reacts with glycerol-3-phosphate O-acyltransferase resulting in the release of 1-acyl-sn-glycerol 3-phosphate (lysophosphatidic acid or LysoPA). The resulting compound reacts with an acyl-CoA via lysophosphatidate acyltransferase, resulting in the release of a phosphatidic acid (PA or 1,2-diacyl-sn-glycerol 3-phosphate). Phosphatidic acid is transported to the mitochondrial outer membrane. Once in, it gets transported into the mitochondrial inner membrane. The phosphatidic acid reacts with cytidine triphosphate through a phosphatidate cytidyltransferase resulting in the release of a CDP-diacylglycerol (CDP-DG). The resulting compound reacts with a glycerol 3-phosphate through a CDP-diacylglycerol-glycerol-3-phosphate 3-phosphatidyltransferase resulting in the release of cytidine monophosphate and phosphatidylglycerophosphate (PGP). PGP reacts with phosphatidylglycerophosphatase GEP4 resulting in the release of phosphatidylglycerol (PG). PG reacts with a CDP-DG through a cardiolipin synthase resulting in the release of CL and cytidine monophosphate. Cardiolipin remodelling begins with the removal of an acyl chain to form 1-monolysocardiolipin (1-MLCL) via the lipase Cld1p. This is followed by the enzyme Taz1p transferring an acyl chain from a phospholipid (e.g. phosphatidylcholine) to reform cardiolipin.

## Proteins
Glycerol-3-phosphate O-acyltransferase 2 (GPT2, P36148); Glycerol-3-phosphate O-acyltransferase 1 (SCT1, P32784); acyl-CoA:lyso-phospholipid acyltransferase (ALE1, Q08548); Probable 1-acyl-sn-glycerol-3-phosphate acyltransferase (SLC1, P33333); Lipase 4 (TGL4, P36165); Lysophosphatidic acid:oleoyl-CoA acyltransferase 1 (LOA1, Q06508); Lipase 5 (TGL5, Q12043); CDP-diacylglycerol--glycerol-3-phosphate 3-phosphatidyltransferase (PGS1, P25578); Phosphatidate cytidylyltransferase, mitochondrial (TAM41, P53230); Phosphatidylglycerophosphatase GEP4, mitochondrial (GEP4, P38812); Protein UPS1, mitochondrial (UPS1, Q05776); Mitochondrial distribution and morphology protein 34 (MDM34, P53083); Phosphatidate cytidylyltransferase (CDS1, P38221); Mitochondrial distribution and morphology protein 35 (MDM35, O60200); Maintenance of mitochondrial morphology protein 1 (MMM1, P41800); Mitochondrial distribution and morphology protein 10 (MDM10, P18409); Mitochondrial distribution and morphology protein 12 (MDM12, Q92328); Cardiolipin synthase (CMP-forming) (CRD1, Q07560); lipase Cldp1 (CENPK1137D_3078, N1P9W4); transacylase Taz1p (CENPK1137D_1833, N1NWI7)

## Metabolites
(2E)-Hexadecenoyl-CoA; 1-MLCL(0:0/10:0/16:0/16:0); 1-palmitoylglycerol 3-phosphate; 2-MLCL(10:0/16:0/16:0/0:0); CDP-DG(10:0/16:0); CDP-DG(16:0/24:1(9Z)); CL(10:0/16:0/16:0/24:1(9Z)); Coenzyme A; Cytidine monophosphate; Cytidine triphosphate; Glycerol 3-phosphate; Glycerone phosphate; Hydrogen Ion; NADP; NADPH; PA(10:0/16:0); PG(16:0/16:0); PGP(16:0/16:0); Palmityl-CoA; Phosphate; Pyrophosphate; Water

## Reactions and transport
1. Hydrogen Ion + Glycerone phosphate + NADPH => NADP + Glycerol 3-phosphate
2. (2E)-Hexadecenoyl-CoA + Glycerol 3-phosphate => Coenzyme A + 1-palmitoylglycerol 3-phosphate; enzyme: Glycerol-3-phosphate O-acyltransferase (GPT2, SCT1)
3. Palmityl-CoA + 1-palmitoylglycerol 3-phosphate => Coenzyme A + PA(10:0/16:0); enzyme: oleoyl-CoA: lysophosphatidate acyltransferase (LOA1, ALE1, TGL4, SLC1, TGL5)
4. Transport: PA(10:0/16:0) [Mitochondrial Outer Membrane] => PA(10:0/16:0) [Inner Membrane]; transporter: Ups1/Mdm35p heterodimer (UPS1, MDM35)
5. Transport: PA(10:0/16:0) [Endoplasmic Reticulum] => PA(10:0/16:0) [Mitochondrial Outer Membrane]; transporter: ERMES COMPLEX (MMM1, MDM12, MDM10, MDM34)
6. PA(10:0/16:0) + Cytidine triphosphate + Hydrogen Ion => CDP-DG(10:0/16:0) + Pyrophosphate; enzyme: Phosphatidate cytidylyltransferase (CDS1, TAM41); EC 2.7.7.41
7. CDP-DG(10:0/16:0) + Glycerol 3-phosphate => Cytidine monophosphate + PGP(16:0/16:0) + Hydrogen Ion; enzyme: CDP-diacylglycerol--glycerol-3-phosphate 3-phosphatidyltransferase (PGS1); EC 2.7.8.5
8. Water + PGP(16:0/16:0) => PG(16:0/16:0) + Phosphate; enzyme: Phosphatidylglycerophosphatase GEP4, mitochondrial (GEP4); EC 3.1.3.27
9. PG(16:0/16:0) + CDP-DG(16:0/24:1(9Z)) => Cytidine monophosphate + Hydrogen Ion + CL(10:0/16:0/16:0/24:1(9Z)); enzyme: Cardiolipin synthase (CMP-forming) (CRD1); EC 2.7.8.41
10. CL(10:0/16:0/16:0/24:1(9Z)) => CL(10:0/16:0/16:0/24:1(9Z)) (the change is not specified)
11. CL(10:0/16:0/16:0/24:1(9Z)) => 1-MLCL(0:0/10:0/16:0/16:0); enzyme: lipase Cldp1 (CENPK1137D_3078)
12. 1-MLCL(0:0/10:0/16:0/16:0) => 2-MLCL(10:0/16:0/16:0/0:0)
13. 2-MLCL(10:0/16:0/16:0/0:0) => 2-MLCL(10:0/16:0/16:0/0:0) (the change is not specified)
14. 2-MLCL(10:0/16:0/16:0/0:0) => CL(10:0/16:0/16:0/24:1(9Z)); enzyme: transacylase Taz1p (CENPK1137D_1833)

## References
PMID 8196651, PMID 7961476, PMID 15210723, PMID 7476212, PMID 8789261, PMID 9169874, PMID 11544256, PMID 8196765, PMID 24374639, PMID 7608137, PMID 1332308, PMID 8972579, PMID 8203164